EMBL GEMs Bifidobacterium scardovii JCM 12489 DSM 13734: Transport, Outer Membrane
Organism: Bifidobacterium scardovii JCM 12489 DSM 13734
4 reactions and 1 gene.
The model file names no subsystems; reactions are grouped by the subsystem or pathway that their identifiers have in BiGG, VMH, KEGG or MetaCyc, so a group may be only a fragment of its pathway.

- 4-Hydroxybenzoate [extracellular space] <=> 4-Hydroxybenzoate [periplasm]. 4-Hydroxybenzoate transport (extracellular), no gene assigned.
- Fe-enterobactin [extracellular space] + H+ [periplasm] => H+ [cytosol] + Fe-enterobactin [periplasm]. Fe-enterobactin transport via ton system (extracellular), no gene assigned.
- 4-Hydroxyphenylacetate [extracellular space] <=> 4-Hydroxyphenylacetate [periplasm]. 4-hydroxyphenylacetate transport via diffusion (extracellular to periplasm), encoded by BBSC_RS10060.
- H+ [periplasm] + Salmochelin-S4-Fe-III [extracellular space] => H+ [cytosol] + Salmochelin-S4-Fe-III [periplasm]. Salmochelin S4 Fe III transport via ton system extracellular, no gene assigned.